A KEGG organism pathway
Organism: Enterobacter sp. HK169 (Prokaryotes > Bacteria > Enterobacteria > Enterobacter)
Genes are placed on KEGG's reference pathway by orthology. The organism may not use every step.
Only part of this genome's gene assignments is listed here.

Reaction sequence 1
(1) Pyruvate + Thiamin diphosphate => 2-(alpha-Hydroxyethyl)thiamine diphosphate. Pyruvate + Thiamin diphosphate <=> 2-(alpha-Hydroxyethyl)thiamine diphosphate + CO2 (R00014, EC 1.2.4.1). Catalysed by pyruvate dehydrogenase E1 component: aceE (EnteroDNA1_03516).
(2) 2-(alpha-Hydroxyethyl)thiamine diphosphate + Enzyme N6-(lipoyl)lysine <=> [Dihydrolipoyllysine-residue acetyltransferase] S-acetyldihydrolipoyllysine + Thiamin diphosphate (R03270, EC 1.2.4.1). Catalysed by pyruvate dehydrogenase E1 component: aceE.
(3) [Dihydrolipoyllysine-residue acetyltransferase] S-acetyldihydrolipoyllysine => Acetyl-CoA + Enzyme N6-(dihydrolipoyl)lysine. Acetyl-CoA + Enzyme N6-(dihydrolipoyl)lysine <=> CoA + [Dihydrolipoyllysine-residue acetyltransferase] S-acetyldihydrolipoyllysine (R02569, EC 2.3.1.12). Catalysed by pyruvate dehydrogenase E2 component (dihydrolipoyllysine-residue acetyltransferase): aceF (EnteroDNA1_03517).
- Alternative to steps 1-3: Pyruvate => Acetyl-CoA. Pyruvate + CoA + NAD+ <=> Acetyl-CoA + CO2 + NADH + H+ (R00209, EC 1.2.1.104). Catalysed by pyruvate dehydrogenase E1 component: aceE; dihydrolipoyl dehydrogenase: lpdA (EnteroDNA1_03518); pyruvate dehydrogenase E2 component (dihydrolipoyllysine-residue acetyltransferase): aceF. Alternatively: 2 Reduced ferredoxin + Acetyl-CoA + CO2 + 2 H+ <=> 2 Oxidized ferredoxin + Pyruvate + CoA (R01196, EC 1.2.7.1). Catalysed by pyruvate-ferredoxin/flavodoxin oxidoreductase: nifJ (EnteroDNA1_00794). Alternatively: Pyruvate + CoA + Oxidized flavodoxin <=> Acetyl-CoA + CO2 + Reduced flavodoxin (R10866, EC 1.2.8.1). Catalysed by pyruvate-ferredoxin/flavodoxin oxidoreductase: nifJ.
(4) Enzyme N6-(dihydrolipoyl)lysine <=> Enzyme N6-(lipoyl)lysine. Enzyme N6-(dihydrolipoyl)lysine + NAD+ <=> Enzyme N6-(lipoyl)lysine + NADH + H+ (R07618, EC 1.8.1.4). Catalysed by dihydrolipoyl dehydrogenase: lpdA.

Reaction sequence 2
(1) Octanoyl-[acp] => [Lipoyl-carrier protein E2]-N6-octanoyl-L-lysine. Octanoyl-[acp] + Lipoyl-carrier protein E2 <=> [Lipoyl-carrier protein E2]-N6-octanoyl-L-lysine + Acyl-carrier protein (R12427, EC 2.3.1.181). Catalysed by lipoyl(octanoyl) transferase: lipB (EnteroDNA1_03949).
(2) [Lipoyl-carrier protein E2]-N6-octanoyl-L-lysine => Enzyme N6-(dihydrolipoyl)lysine. [Lipoyl-carrier protein E2]-N6-octanoyl-L-lysine + [Fe-S] cluster scaffold protein carrying a [4Fe-4S]2+ cluster + 2 S-Adenosyl-L-methionine + 2 Reduced [2Fe-2S] ferredoxin + 8 H+ <=> Enzyme N6-(dihydrolipoyl)lysine + [Fe-S] cluster scaffold protein + 2 Hydrogen sulfide + 4 Fe2+ + 2 L-Methionine + 2 5'-Deoxyadenosine + 2 Oxidized [2Fe-2S] ferredoxin (R12423, EC 2.8.1.8). Catalysed by lipoyl synthase: lipA (EnteroDNA1_03947).
(3) From the substrate of step 1: Octanoyl-[acp] => [Glycine cleavage system H]-N6-octanoyl-L-lysine. Octanoyl-[acp] + Glycine cleavage system H <=> [Glycine cleavage system H]-N6-octanoyl-L-lysine + Acyl-carrier protein (R12428, EC 2.3.1.181). Catalysed by lipoyl(octanoyl) transferase: lipB.
(4) [Glycine cleavage system H]-N6-octanoyl-L-lysine => Dihydrolipoylprotein. [Glycine cleavage system H]-N6-octanoyl-L-lysine + [Fe-S] cluster scaffold protein carrying a [4Fe-4S]2+ cluster + 2 S-Adenosyl-L-methionine + 2 Reduced [2Fe-2S] ferredoxin + 8 H+ <=> Dihydrolipoylprotein + [Fe-S] cluster scaffold protein + 2 Hydrogen sulfide + 4 Fe2+ + 2 L-Methionine + 2 5'-Deoxyadenosine + 2 Oxidized [2Fe-2S] ferredoxin (R12424, EC 2.8.1.8). Catalysed by lipoyl synthase: lipA.

Reaction sequence 3 (genes listed for only part of it)
(1) Glycine + Lipoylprotein => [Protein]-S8-aminomethyldihydrolipoyllysine + CO2. Reaction R03425.
(2) [Protein]-S8-aminomethyldihydrolipoyllysine + Tetrahydrofolate <=> Dihydrolipoylprotein + 5,10-Methylenetetrahydrofolate + Ammonia (R04125, EC 2.1.2.10). Catalysed by glycine cleavage system T protein (aminomethyltransferase): gcvT (EnteroDNA1_02011).
(3) Dihydrolipoylprotein <=> Lipoylprotein. Dihydrolipoylprotein + NAD+ <=> Lipoylprotein + NADH + H+ (R03815, EC 1.8.1.4). Catalysed by dihydrolipoyl dehydrogenase: lpdA.
(4) From the substrate of step 2: Glycine + Tetrahydrofolate => Ammonia + 5,10-Methylenetetrahydrofolate. Glycine + Tetrahydrofolate + NAD+ <=> 5,10-Methylenetetrahydrofolate + Ammonia + CO2 + NADH + H+ (R01221, EC 1.4.1.27). Catalysed by dihydrolipoyl dehydrogenase: lpdA; glycine cleavage system T protein (aminomethyltransferase): gcvT; glycine cleavage system H protein: gcvH (EnteroDNA1_02010).

Further reactions
- 2-Oxoglutarate + Thiamin diphosphate => 3-Carboxy-1-hydroxypropyl-ThPP. 2-Oxoglutarate + Thiamin diphosphate <=> 3-Carboxy-1-hydroxypropyl-ThPP + CO2 (R00621, EC 1.2.4.2). Catalysed by 2-oxoglutarate dehydrogenase E1 component: sucA (EnteroDNA1_04015).
- 3-Carboxy-1-hydroxypropyl-ThPP + Enzyme N6-(lipoyl)lysine <=> [Dihydrolipoyllysine-residue succinyltransferase] S-succinyldihydrolipoyllysine + Thiamin diphosphate (R03316, EC 1.2.4.2). Catalysed by 2-oxoglutarate dehydrogenase E1 component: sucA.
- [Dihydrolipoyllysine-residue succinyltransferase] S-glutaryldihydrolipoyllysine => Enzyme N6-(dihydrolipoyl)lysine + Glutaryl-CoA. Glutaryl-CoA + Enzyme N6-(dihydrolipoyl)lysine <=> CoA + [Dihydrolipoyllysine-residue succinyltransferase] S-glutaryldihydrolipoyllysine (R02571, EC 2.3.1.61). Catalysed by 2-oxoglutarate dehydrogenase E2 component (dihydrolipoamide succinyltransferase): sucB (EnteroDNA1_04016).
- [Dihydrolipoyllysine-residue succinyltransferase] S-succinyldihydrolipoyllysine => Succinyl-CoA + Enzyme N6-(dihydrolipoyl)lysine. Succinyl-CoA + Enzyme N6-(dihydrolipoyl)lysine <=> CoA + [Dihydrolipoyllysine-residue succinyltransferase] S-succinyldihydrolipoyllysine (R02570, EC 2.3.1.61). Catalysed by 2-oxoglutarate dehydrogenase E2 component (dihydrolipoamide succinyltransferase): sucB.

This pathway is Lipoic acid metabolism - Enterobacter sp. HK169.
KEGG pathway enhk00785
Class: Metabolism > Metabolism of cofactors and vitamins

Modules complete in this genome
- Pyruvate oxidation, pyruvate => acetyl-CoA (M00307)
- Lipoic acid biosynthesis, plants and bacteria, octanoyl-ACP => dihydrolipoyl-E2/H (M00881)
